One subsystem of 1262953.0 (lanl/friendlyNets), a genome-scale metabolic model of Ruminococcus sp. CAG:254: 17 reactions and 14 genes.
The model file names no subsystems; reactions are grouped by the subsystem or pathway that their identifiers have in BiGG, VMH, KEGG or MetaCyc, so a group may be only a fragment of its pathway.

1. L-arogenate:NADP+ oxidoreductase, EC 1.3.1.78, 1.3.1.79
   Pretyrosine + NADP => L-Tyrosine + NADPH + CO2  (cytosol)
   Genes: CCZ84451.1

2. ATP:shikimate 3-phosphotransferase, EC 2.7.1.71
   Shikimate + ATP => 3-phosphoshikimate + ADP + H+  (cytosol)
   Genes: CCZ84482.1

3. Phosphoenolpyruvate:3-phosphoshikimate 5-O-(1-carboxyvinyl)-transferase, EC 2.5.1.19
   Phosphoenolpyruvate + 3-phosphoshikimate <=> Phosphate + 5-O--1-Carboxyvinyl-3-phosphoshikimate  (cytosol)
   Genes: CCZ83814.1

4. 5-O-(1-Carboxyvinyl)-3-phosphoshikimate phosphate-lyase (chorismate-forming), EC 4.2.3.5
   5-O--1-Carboxyvinyl-3-phosphoshikimate => Phosphate + Chorismate  (cytosol)
   Genes: CCZ83815.1

5. Chorismate pyruvate-lyase (amino-accepting), EC 4.1.3.27
   Chorismate + L-Glutamine => Anthranilate + Pyruvate + L-Glutamate + H+  (cytosol)
   Genes: CCZ83927.1

6. N-(5-Phospho-D-ribosyl)anthranilate:pyrophosphate phosphoribosyl-transferase, EC 2.4.2.18
   Anthranilate + PRPP => PPi + H+ + N-5-phosphoribosyl-anthranilate  (cytosol)
   Genes: CCZ83928.1

7. N-(5-Phospho-beta-D-ribosyl)anthranilate ketol-isomerase, EC 5.3.1.24
   N-5-phosphoribosyl-anthranilate <=> 1-(2-carboxyphenylamino)-1-deoxyribulose 5-phosphate  (cytosol)
   Genes: CCZ83930.1

8. 1-(2-Carboxyphenylamino)-1-deoxy-D-ribulose-5-phosphate carboxy-lyase(cyclizing), EC 4.1.1.48
   H+ + 1-(2-carboxyphenylamino)-1-deoxyribulose 5-phosphate => H2O + CO2 + Indoleglycerol phosphate  (cytosol)
   Genes: CCZ83929.1

9. (1S,2R)-1-C-(indol-3-yl)glycerol 3-phosphate D-glyceraldehyde-3-phosphate-lyase, EC 4.1.2.8, 4.2.1.20
   Indoleglycerol phosphate <=> Glyceraldehyde3-phosphate + indol  (cytosol)
   Genes: CCZ83931.1 and CCZ83932.1

10. L-serine hydro-lyase (adding indole; L-tryptophan-forming), EC 4.2.1.122, 4.2.1.20
   L-Serine + indol => L-Tryptophan + H2O  (cytosol)
   Genes: CCZ83931.1 and CCZ83932.1

11. chorismate pyruvate-lyase (amino-accepting; anthranilate-forming), EC 4.1.3.27
   NH3 + Chorismate => H2O + Pyruvate + H+ + Anthranilate  (cytosol)
   Genes: CCZ83927.1

12. Prephenate:NAD+ oxidoreductase(decarboxylating), EC 1.3.1.12
   NAD + Prephenate => NADH + p-hydroxyphenylpyruvate + CO2  (cytosol)
   Genes: CCZ83814.1

13. Shikimate:NADP+ 3-oxidoreductase, EC 1.1.1.25, 1.1.1.282
   NADP + Shikimate <=> 3-Dehydroshikimate + NADPH + H+  (cytosol)
   Genes: CCZ84483.1

14. Phosphoenolpyruvate:D-erythrose-4-phosphate C-(1-carboxyvinyl)transferase (phosphate hydrolysing, 2-carboxy-2-oxoethyl-forming), EC 2.5.1.54, 4.1.2.15
   H2O + Phosphoenolpyruvate + D-Erythrose4-phosphate => Phosphate + DAHP  (cytosol)
   Genes: CCZ84135.1

15. 2-Dehydro-3-deoxy-D-arabino-heptonate 7-phosphate phosphate-lyase (cyclyzing), EC 4.2.3.4
   DAHP => 5-Dehydroquinate + Phosphate  (cytosol)
   Genes: CCZ83813.1

16. 3-Dehydroquinate hydro-lyase, EC 4.2.1.10
   5-Dehydroquinate => H2O + 3-Dehydroshikimate  (cytosol)
   Genes: CCZ83771.1

17. L-arogenate:NAD+ oxidoreductase, EC 1.3.1.43, 1.3.1.79
   NAD + Pretyrosine => NADH + CO2 + L-Tyrosine  (cytosol)
   Genes: CCZ84451.1

Genes: CCZ83931.1, CCZ83932.1, CCZ84451.1, CCZ84482.1, CCZ83814.1, CCZ83813.1, CCZ83927.1, CCZ84483.1, CCZ83815.1, CCZ83930.1, CCZ83928.1, CCZ83771.1, CCZ84135.1, CCZ83929.1

Subsystem: Phenylalanine, tyrosine and tryptophan biosynthesis